One subsystem of 359787.11 (emmamglass/PATHGENN), a genome-scale metabolic model of Staphylococcus aureus subsp. aureus JH1: 15 reactions and 18 genes.
The model file names no subsystems; reactions are grouped by the subsystem or pathway that their identifiers have in BiGG, VMH, KEGG or MetaCyc, so a group may be only a fragment of its pathway.
The model names genes by KEGG entries, such as sau:SA0162. These are probably homologs, not this organism's own genes.

1. Imidazole acetaldehyde:NAD+ oxidoreductase, EC 1.2.1.3
   Imidazole acetaldehyde + H2O + NAD ⇌ 4-Imidazoleacetate + NADH + 2 H+  (cytosol)
   Genes: sau:SA0162 or sah:SaurJH1_2010 or sau:SA1924

2. Phosphoribosyladenosine Triphosphate:Pyrophosphate Phosphoribosyltransferase, EC 2.4.2.17
   ATP + PRPP → Phosphoribosyl-ATP + PPi + H+  (cytosol)
   Genes: sau:SA2471 or lhw:BSQ49_08450

3. Phosphoribosyl-Atp Pyrophosphatase, EC 3.6.1.31
   H2O + Phosphoribosyl-ATP → Phosphoribosyl-AMP + PPi + 2 H+  (cytosol)
   Genes: sau:SA2464

4. 1-(5-phospho-D-ribosyl)-AMP 1,6-hydrolase, EC 3.5.4.19
   H2O + Phosphoribosyl-AMP ⇌ phosphoribosylformiminoaicar-phosphate  (cytosol)
   Genes: sau:SA2464

5. 1-(5-Phosphoribosyl)-5-[(5-Phosphoribosylamino)Methylideneamino]Imidazole-4-Carboxamide Ketol-Isomerase, EC 5.3.1.16
   phosphoribosylformiminoaicar-phosphate ⇌ phosphoribulosylformimino-AICAR-phosphate  (cytosol)
   Genes: sau:SA2466

6. GLUTAMIDOTRANS-RXN, EC 2.4.2.-, 4.1.3.-, 4.3.2.10
   phosphoribulosylformimino-AICAR-phosphate + L-Glutamine → D-erythro-imidazol-glycerol-phosphate + L-Glutamate + H+ + AICAR  (cytosol)
   Genes: sau:SA2465 or sau:SA2467

7. 5-Amino-2-oxopentanoate:2-oxoglutarate aminotransferase, EC 2.6.1.9
   imidazole acetol-phosphate + L-Glutamate ⇌ L-histidinol-phosphate + 2-Oxoglutarate  (cytosol)
   Genes: sau:SA0679 or sau:SA2469

8. HISTIDPHOS-RXN, EC 3.1.3.15
   H2O + L-histidinol-phosphate → L-Histidinol + Phosphate  (cytosol)
   Genes: dms:E8L03_09040

9. Histidinol dehydrogenase, EC 1.1.1.23
   NAD + L-Histidinol ⇌ NADH + H+ + L-Histidinal  (cytosol)
   Genes: sau:SA2470

10. Histidinal dehydrogenase, EC 1.1.1.23
   L-Histidinal + H2O + NAD ⇌ NADH + 2 H+ + L-Histidine  (cytosol)
   Genes: sau:SA2470

11. L-Histidine Ammonia-Lyase (Urocanate-Forming), EC 4.3.1.3
   L-Histidine → Urocanate + NH3  (cytosol)
   Genes: sau:SA0008

12. 4,5-Dihydro-4-oxo-5-imidazolepropanoate hydro-lyase, EC 4.2.1.49
   4-Imidazolone-5-propanoate ⇌ H2O + Urocanate  (cytosol)
   Genes: sau:SA2122

13. N-Formimino-L-glutamate formiminohydrolase, EC 3.5.3.8
   Formamide + L-Glutamate → N-Formimino-L-glutamate + H2O  (cytosol)
   Genes: sau:SA2125

14. D-erythro-1-(Imidazol-4-yl)glycerol 3-phosphate hydro-lyase, EC 4.2.1.19
   D-erythro-imidazol-glycerol-phosphate → H2O + imidazole acetol-phosphate  (cytosol)
   Genes: sau:SA2468

15. 4-imidazolone-5-propanoate amidohydrolase, EC 3.5.2.7
   H2O + 4-Imidazolone-5-propanoate → N-Formimino-L-glutamate  (cytosol)
   Genes: sau:SA2121

Subsystem: Histidine metabolism